One subsystem of KBase model GCF_000178835.2, a genome-scale metabolic model of Cellulosilyticum lentocellum DSM 5427: 3 reactions and 7 genes.
The model file names no subsystems; reactions are grouped by the subsystem or pathway that their identifiers have in BiGG, VMH, KEGG or MetaCyc, so a group may be only a fragment of its pathway.

- NAD + CoA + Acetaldehyde <=> NADH + Acetyl-CoA + H+ in the cytosol. acetaldehyde:NAD+ oxidoreductase (CoA-acetylating) (EC 1.2.1.10), encoded by CLOLE_RS20480 and CLOLE_RS20520 and CLOLE_RS19385 and CLOLE_RS04125. KEGG R00228.
- Pyruvate + Acetaldehyde <=> 4-Hydroxy-2-oxovalerate in the cytosol. 4-hydroxy-2-oxopentanoate pyruvate-lyase (acetaldehyde-forming) (EC 4.1.3.39), encoded by CLOLE_RS08725. KEGG R00750.
- 2-Oxoglutarate + L-Phenylalanine <=> L-Glutamate + Phenylpyruvate in the cytosol. L-Phenylalanine:2-oxoglutarate aminotransferase (EC 2.6.1.1, 2.6.1.5, 2.6.1.57), encoded by CLOLE_RS17245 or CLOLE_RS12505. KEGG R00694.

Subsystem: Phenylalanine metabolism